1127122.3 (emmamglass/PATHGENN): Valine, leucine and isoleucine biosynthesis
Organism: Helicobacter pylori XZ274
6 reactions and 1 gene.
The model file names no subsystems; reactions are grouped by the subsystem or pathway that their identifiers have in BiGG, VMH, KEGG or MetaCyc, so a group may be only a fragment of its pathway.
Identifiers like hey:MWE_0411 are KEGG genes, often of other species, which seem to stand in for this genome's matching genes.

1. (R)-2,3-Dihydroxy-3-methylbutanoate:NADP+ oxidoreductase (isomerizing) (rxn35351_c), EC 1.1.1.86
   (2S)-2-hydroxy-2-methyl-3-oxobutanoate + NADPH + H+ ⇌ (2R)-2,3-dihydroxy-3-methylbutanoate + NADP  (cytosol)
   Genes: hey:MWE_0411

2. (S)-2-Acetolactate methylmutase (rxn32500_c), EC 1.1.1.86, 5.4.99.3
   (2S)-2-hydroxy-2-methyl-3-oxobutanoate ⇌ 2-Oxo-3-hydroxyisovalerate  (cytosol)
   Genes: hey:MWE_0411

3. (R)-2,3-Dihydroxy-3-methylbutanoate:NADP+ oxidoreductase (rxn31783_c), EC 1.1.1.86
   NADP + 2,3-Dihydroxy-isovalerate ⇌ NADPH + H+ + 2-Oxo-3-hydroxyisovalerate  (cytosol)
   Genes: hey:MWE_0411

4. (R)-2,3-Dihydroxy-3-methylpentanoate:NADP+ oxidoreductase (rxn31982_c), EC 1.1.1.86
   2,3-Dihydroxy-3-methylvalerate + NADP ⇌ NADPH + H+ + (R)-3-Hydroxy-3-methyl-2-oxopentanoate  (cytosol)
   Genes: hey:MWE_0411

5. (S)-2-Aceto-2-hydroxybutanoate:NADP+ oxidoreductase (isomerizing) (rxn32798_c), EC 1.1.1.86, 5.4.99.3
   2-Aceto-2-hydroxybutanoate ⇌ (R)-3-Hydroxy-3-methyl-2-oxopentanoate  (cytosol)
   Genes: hey:MWE_0411

6. Pyruvate:2-Oxobutanoate Acetaldehydetransferase (Decarboxylating) (rxn08043_c), EC 2.2.1.6
   Pyruvate + H+ + 2-Oxobutyrate ⇌ CO2 + 2-Aceto-2-hydroxybutanoate  (cytosol)